# Polyketide sugar unit biosynthesis - Actinobacillus genomosp. 2
KEGG pathway agk00523
Organism: Actinobacillus genomosp. 2 (Prokaryotes > Bacteria > other Gammaproteobacteria > Actinobacillus)
Derived from the reference map by orthology, which does not show that the pathway is active here.
Class: Metabolism > Metabolism of terpenoids and polyketides

[dTDP-L-Rha biosynthesis, Glc-1P => dTDP-L-Rha (module M00793, complete in this genome)]
Step 1: D-Glucose 1-phosphate => dTDP-glucose. dTTP + D-Glucose 1-phosphate <=> Diphosphate + dTDP-glucose (R02328, EC 2.7.7.24). Catalysed by glucose-1-phosphate thymidylyltransferase: rfbA (NYR60_08865).
Step 2: dTDP-glucose => dTDP-4-oxo-6-deoxy-D-glucose. dTDP-glucose <=> dTDP-4-oxo-6-deoxy-D-glucose + H2O (R06513, EC 4.2.1.46). Catalysed by dTDP-glucose 4,6-dehydratase: rffG (NYR60_08860).
Step 3: dTDP-4-oxo-6-deoxy-D-glucose <=> dTDP-4-dehydro-beta-L-rhamnose (R06514, EC 5.1.3.13). Catalysed by dTDP-4-dehydrorhamnose 3,5-epimerase: rfbC (NYR60_08875).
Step 4: dTDP-4-dehydro-beta-L-rhamnose => dTDP-L-rhamnose. dTDP-L-rhamnose + NADP+ <=> dTDP-4-dehydro-beta-L-rhamnose + NADPH + H+ (R02777, EC 1.1.1.133). Catalysed by dTDP-4-dehydrorhamnose reductase: rfbD (NYR60_08870).

[Compounds on the reference map, across all species]
D-Glucose 1-phosphate; dTDP-4-dehydro-beta-L-rhamnose; dTDP-glucose; dTDP-6-deoxy-beta-L-talose; dTDP-L-rhamnose; dTDP-4-amino-4,6-dideoxy-D-glucose; dTDP-D-glucuronate; dTDP-3,4-dioxo-2,6-dideoxy-D-glucose; dTDP-D-fucose; dTDP-4-dimethylamino-4,6-dideoxy-5-C-methyl-D-allose; dTDP-4-oxo-5-C-methyl-L-rhamnose; dTDP-4-amino-4,6-dideoxy-5-C-methyl-D-allose; dTDP-4-oxo-6-deoxy-D-glucose; dTDP-3-oxo-6-deoxy-D-glucose; dTDP-3-oxo-4,6-dideoxy-D-glucose; dTDP-3-amino-3,4,6-trideoxy-D-glucose; dTDP-D-desosamine; dTDP-6-deoxy-D-allose; dTDP-3-methyl-4-oxo-2,6-dideoxy-L-allose; dTDP-L-mycarose; Maltol; dTDP-L-megosamine; dTDP-L-olivose; dTDP-L-oleandrose; dTDP-4-oxo-2,6-dideoxy-D-glucose; dTDP-3-amino-3,6-dideoxy-D-glucose; dTDP-4-oxo-6-deoxy-D-allose; dTDP-4-oxo-2,6-dideoxy-L-mannose; dTDP-4-oxo-2,6-dideoxy-D-allose; dTDP-D-mycaminose; dTDP-3-amino-2,3,6-trideoxy-4-keto-D-glucose; dTDP-5-dimethyl-L-lyxose; dTDP-3-oxo-2,6-dideoxy-D-glucose; dTDP-2,6-dideoxy-D-kanosamine; dTDP-D-angolosamine; dTDP-4-oxo-2,3,6-trideoxy-D-glucose; dTDP-4-amino-2,3,4,6-tetradeoxy-D-glucose; dTDP-D-forosamine; dTDP-3-methyl-4-oxo-2,6-dideoxy-D-glucose; dTDP-3-amino-3,6-dideoxy-alpha-D-galactopyranose; dTDP-3-dimethylamino-3,6-dideoxy-alpha-D-galactopyranose; dTDP-3-dehydro-6-deoxy-alpha-D-galactopyranose; dTDP-3-acetamido-3,6-dideoxy-alpha-D-galactopyranose; dTDP-alpha-D-fucofuranose; dTDP-3-O-methyl-4-oxo-2,6-dideoxy-L-mannose; dTDP-3-N,N-dimethylamino-2,3,6-trideoxy-4-keto-D-glucose; dTDP-3-N,N-dimethylamino-4-oxo-2,3,6-trideoxy-L-allose; dTDP-4-hydroxyamino-4,6-dideoxy-alpha-D-glucose; dTDP-4-deoxy-4-thio-alpha-D-digitoxose; dTDP-3-O-methyl-beta-L-rhamnose; dTDP-4-oxo-alpha-D-xylose; dTDP-4-oxo-2-deoxy-alpha-D-pentos-2-ene; dTDP-4-oxo-2-deoxy-beta-L-xylose; dTDP-4-amino-2,4-dideoxy-beta-L-xylose; dTDP-4-methylamino-2,4-dideoxy-beta-L-xylose; dTDP-4-ethylamino-3-O-methyl-2,4-dideoxy-L-threo-pentopyranose; dTDP-3-methyl-4-oxo-alpha-D-ribopyranose; dTDP-madurosamine

[Modules complete in this genome]
- dTDP-L-Rha biosynthesis, Glc-1P => dTDP-L-Rha (M00793)

[Related pathways]
- Novobiocin biosynthesis; Amino sugar and nucleotide sugar metabolism; Streptomycin biosynthesis
